Streptomycin biosynthesis in Lactobacillus crispatus
Subsystem of Lactobacillus crispatus strain UMNLC24 (Tjmoutinho/Lactobacillus), a genome-scale metabolic model of Lactobacillus crispatus. It holds 5 reactions and 10 genes.
The model file names no subsystems; reactions are grouped by the subsystem or pathway that their identifiers have in BiGG, VMH, KEGG or MetaCyc, so a group may be only a fragment of its pathway.

1. dTTP:alpha-D-glucose-1-phosphate thymidylyltransferase (rxn01675_c), EC 2.7.7.24
   Glucose-1-phosphate + TTP <=> PPi + dTDPglucose  (cytosol)
   Genes: 47770__SBML_DOTWSBML_DOT__peg_._1758 or 47770__SBML_DOTWSBML_DOT__peg_._1953

2. dTDPglucose 4,6-hydro-lyase (rxn01997_c), EC 4.2.1.46
   dTDPglucose => H2O + dTDP-4-oxo-6-deoxy-D-glucose  (cytosol)
   Genes: 47770__SBML_DOTWSBML_DOT__peg_._1759 or 47770__SBML_DOTWSBML_DOT__peg_._1952

3. dTDP-4-dehydro-6-deoxy-D-glucose 3,5-epimerase (rxn02000_c), EC 5.1.3.13
   dTDP-4-oxo-6-deoxy-D-glucose <=> dTDP-4-oxo-L-rhamnose  (cytosol)
   Genes: 47770__SBML_DOTWSBML_DOT__peg_._1757 or 47770__SBML_DOTWSBML_DOT__peg_._1954

4. dTDP-6-deoxy-L-mannose:NADP+ 4-oxidoreductase (rxn02003_c), EC 1.1.1.133
   NADP + dTDP-rhamnose <=> NADPH + H+ + dTDP-4-oxo-L-rhamnose  (cytosol)
   Genes: (47770__SBML_DOTWSBML_DOT__peg_._1756 or 47770__SBML_DOTWSBML_DOT__peg_._1955) or (47770__SBML_DOTWSBML_DOT__peg_._1756 or 47770__SBML_DOTWSBML_DOT__peg_._1955)

5. ATP:streptomycin 6-phosphotransferase (rxn01593_c), EC 2.7.1.72
   ATP + Streptomycin <=> ADP + Streptomycin 6-phosphate  (cytosol)
   Genes: 47770__SBML_DOTWSBML_DOT__peg_._368 or 47770__SBML_DOTWSBML_DOT__peg_._369